# Amino sugar and nucleotide sugar metabolism - Brucella sp. BO3
KEGG pathway brub00520
Organism: Brucella sp. BO3 (Prokaryotes > Bacteria > Alphaproteobacteria > Brucella)
Genes are placed on KEGG's reference pathway by orthology. The organism may not use every step.
Only part of this genome's gene assignments is listed here.
Class: Metabolism > Glycan biosynthesis and metabolism

UDP-MurNAc biosynthesis, Fru-6P => UDP-MurNAc (module M00995, complete in this genome)
Step 1: D-Fructose 6-phosphate => D-Glucosamine 6-phosphate. L-Glutamine + D-Fructose 6-phosphate <=> L-Glutamate + D-Glucosamine 6-phosphate (R00768, EC 2.6.1.16). Catalysed by glutamine---fructose-6-phosphate transaminase (isomerizing): glmS (GRI33_14145).
Step 2: D-Glucosamine 6-phosphate <=> alpha-D-Glucosamine 1-phosphate. Reaction R02060.
Step 3: alpha-D-Glucosamine 1-phosphate => N-Acetyl-alpha-D-glucosamine 1-phosphate. Acetyl-CoA + alpha-D-Glucosamine 1-phosphate <=> CoA + N-Acetyl-alpha-D-glucosamine 1-phosphate (R05332, EC 2.3.1.157). Catalysed by bifunctional UDP-N-acetylglucosamine pyrophosphorylase / glucosamine-1-phosphate N-acetyltransferase: glmU (GRI33_14150).
Step 4: N-Acetyl-alpha-D-glucosamine 1-phosphate => UDP-N-acetyl-alpha-D-glucosamine. UTP + N-Acetyl-alpha-D-glucosamine 1-phosphate <=> Diphosphate + UDP-N-acetyl-alpha-D-glucosamine (R00416, EC 2.7.7.23). Catalysed by bifunctional UDP-N-acetylglucosamine pyrophosphorylase / glucosamine-1-phosphate N-acetyltransferase: glmU.
Step 5: UDP-N-acetyl-alpha-D-glucosamine => UDP-N-acetyl-3-(1-carboxyvinyl)-D-glucosamine. Phosphoenolpyruvate + UDP-N-acetyl-alpha-D-glucosamine <=> UDP-N-acetyl-3-(1-carboxyvinyl)-D-glucosamine + Orthophosphate (R00660, EC 2.5.1.7). Catalysed by UDP-N-acetylglucosamine 1-carboxyvinyltransferase: murA (GRI33_01315).
Step 6: UDP-N-acetyl-3-(1-carboxyvinyl)-D-glucosamine => UDP-N-acetylmuramate. UDP-N-acetylmuramate + NAD+ <=> UDP-N-acetyl-3-(1-carboxyvinyl)-D-glucosamine + NADH + H+ (R03191, EC 1.3.1.98). Catalysed by UDP-N-acetylmuramate dehydrogenase: murB (GRI33_06755). Alternatively: UDP-N-acetylmuramate + NADP+ <=> UDP-N-acetyl-3-(1-carboxyvinyl)-D-glucosamine + NADPH + H+ (R03192, EC 1.3.1.98). Catalysed by UDP-N-acetylmuramate dehydrogenase: murB.

Further reactions
N-Acetylmuramate => N-Acetylmuramic acid alpha-1-phosphate. N-Acetylmuramate + ATP <=> N-Acetylmuramic acid alpha-1-phosphate + ADP (R11024, EC 2.7.1.221). Catalysed by N-acetylmuramate 1-kinase: tsaE (GRI33_10235).
D-Glucose 1-phosphate <=> UDP-glucose. UTP + D-Glucose 1-phosphate <=> Diphosphate + UDP-glucose (R00289, EC 2.7.7.9). Catalysed by UTP--glucose-1-phosphate uridylyltransferase: galU (GRI33_11295).
UDP-D-xylose <=> UDP-L-arabinose. UDP-L-arabinose <=> UDP-D-xylose (R01473, EC 5.1.3.5). Catalysed by UDP-arabinose 4-epimerase: galE (GRI33_14020).
UDP-glucose <=> UDP-alpha-D-galactose (R00291, EC 5.1.3.2). Catalysed by UDP-glucose 4-epimerase: galE (GRI33_04605).
N-Acetyl-D-glucosamine 6-phosphate => D-Glucosamine 6-phosphate. N-Acetyl-D-glucosamine 6-phosphate + H2O <=> D-Glucosamine 6-phosphate + Acetate (R02059, EC 3.5.1.25). Catalysed by N-acetylglucosamine-6-phosphate deacetylase: nagA (GRI33_15775).
N-Acetyl-D-glucosamine => N-Acetyl-alpha-D-glucosamine 1-phosphate. N-Acetyl-D-glucosamine + ATP <=> N-Acetyl-alpha-D-glucosamine 1-phosphate + ADP (R08968, EC 2.7.1.162, 2.7.1.-). Catalysed by N-acetylmuramate 1-kinase: tsaE.
Chitobiose => N-Acetyl-D-glucosamine. Chitobiose + H2O <=> 2 N-Acetyl-D-glucosamine (R00022, EC 3.2.1.52). Catalysed by beta-N-acetylhexosaminidase: nagZ (GRI33_04045).
D-Glucose 1-phosphate => dTDP-glucose. dTTP + D-Glucose 1-phosphate <=> Diphosphate + dTDP-glucose (R02328, EC 2.7.7.24). Catalysed by glucose-1-phosphate thymidylyltransferase: rfbA (GRI33_02515).

Modules complete in this genome
UDP-Glc biosynthesis, Glc => UDP-Glc (M00549)
UDP-GlcNAc biosynthesis, prokaryotes, Fru-6P => UDP-GlcNAc (M00909)
UDP-MurNAc biosynthesis, Fru-6P => UDP-MurNAc (M00995)
UDP-Xyl/L-Ara biosynthesis, UDP-Glc => UDP-Xyl => UDP-L-Ala (M00997)
